SRR9275458.asm1 (Gibbons-Lab/2021_microbiome_course_data): Transport, Outer Membrane Porin
Organism: an organism or community that the file does not name
66 reactions and 2 genes.
The model file names no subsystems; reactions are grouped by the subsystem or pathway that their identifiers have in BiGG, VMH, KEGG or MetaCyc, so a group may be only a fragment of its pathway.

1. (R)-Propane-1,2-diol transport via diffusion (extracellular to periplasm)
   (R)-Propane-1,2-diol [extracellular space] <=> (R)-Propane-1,2-diol [periplasm]
   MetaNetX MNXR94683

2. 5-Dehydro-D-gluconate transport via diffusion (extracellular to periplasm)
   5-Dehydro-D-gluconate [extracellular space] <=> 5-Dehydro-D-gluconate [periplasm]
   MetaNetX MNXR95067

3. 4-aminobutyrate transport via diffusion (extracellular to periplasm)
   4-Aminobutanoate [extracellular space] <=> 4-Aminobutanoate [periplasm]
   Rhea 35035, 35036; MetaNetX MNXR94993

4. N-Acetyl-D-glucosamine transport via diffusion (extracellular to periplasm)
   N-Acetyl-D-glucosamine [extracellular space] <=> N-Acetyl-D-glucosamine [periplasm]
   MetaNetX MNXR95252

5. Adenine transport via diffusion (extracellular to periplasm)
   Adenine [extracellular space] <=> Adenine [periplasm]
   MetaNetX MNXR95445

6. D-alanyl-D-alanine (DalaDala) transport via diffusion (extracellular to periplasm)
   D-Alanyl-D-alanine [extracellular space] <=> D-Alanyl-D-alanine [periplasm]
   MetaNetX MNXR95679

7. L-alanine transport via diffusion (extracellular to periplasm)
   L-Alanine [extracellular space] <=> L-Alanine [periplasm]
   MetaNetX MNXR95706

8. GlcNAc-anhMurNAc transport via diffusion (extracellular to periplasm)
   N-Acetyl-D-glucosamine(anhydrous)N-Acetylmuramic acid [extracellular space] <=> N-Acetyl-D-glucosamine(anhydrous)N-Acetylmuramic acid [periplasm]
   MetaNetX MNXR95839

9. L-arginine transport via diffusion (extracellular to periplasm)
   L-Arginine [extracellular space] <=> L-Arginine [periplasm]
   Rhea 32143, 32144; MetaNetX MNXR95951

10. Beta-alanine transport via diffusion (extracellular to periplasm)
   Beta-Alanine [extracellular space] <=> Beta-Alanine [periplasm]
   MetaNetX MNXR95682

11. Calcium (Ca+2) transport via diffusion (extracellular to periplasm), EC 3.6.3.8
   Calcium [extracellular space] <=> Calcium [periplasm]
   Rhea 29671, 29672; MetaNetX MNXR96436

12. Cadmium (Cd+2) transport via diffusion (extracellular to periplasm)
   Cadmium [extracellular space] <=> Cadmium [periplasm]
   Rhea 28707, 28708; MetaNetX MNXR96499

13. Chitobiose transport via diffusion (extracellular to periplasm)
   N,N'-diacetylchitobiose [extracellular space] <=> N,N'-diacetylchitobiose [periplasm]
   MetaNetX MNXR138171

14. Cellobiose transport transport via diffusion extracellular to periplasm
   Cellobiose [extracellular space] <=> Cellobiose [periplasm]
   MetaNetX MNXR96760

15. Chloramphenicol transport via diffusion (extracellular to periplasm)
   Chloramphenicol [extracellular space] <=> Chloramphenicol [periplasm]
   Rhea 35287, 35288; MetaNetX MNXR96808

16. CO2 transport via diffusion (extracellular to periplasm)
   CO2 [extracellular space] <=> CO2 [periplasm]
   Genes: none (spontaneous)
   MetaNetX MNXR96810

17. L-carnitine transport via diffusion (extracellular to periplasm)
   L-Carnitine [extracellular space] <=> L-Carnitine [periplasm]
   Rhea 34959, 34960; MetaNetX MNXR96906

18. D-serine transport via diffusion (extracellular to periplasm)
   D-Serine [extracellular space] <=> D-Serine [periplasm]
   Rhea 29455, 29456; MetaNetX MNXR97799

19. Ethanolamine transport via diffusion (extracellular)
   Ethanolamine [extracellular space] <=> Ethanolamine [periplasm]
   Rhea 32747, 32748; MetaNetX MNXR97974

20. Iron (II) transport via diffusion (extracellular to periplasm)
   Fe2+ [extracellular space] <=> Fe2+ [periplasm]
   Genes: k141_15_52
   Rhea 28486, 28487; MetaNetX MNXR99505

21. Glycero-3-phosphocholine transport via diffusion (extracellular to periplasm)
   Sn-Glycero-3-phosphocholine [extracellular space] <=> Sn-Glycero-3-phosphocholine [periplasm]
   Rhea 32911, 32912; MetaNetX MNXR99874

22. Glycero-3-phosphoethanolamine transport via diffusion (extracellular to periplasm)
   Sn-Glycero-3-phosphoethanolamine [extracellular space] <=> Sn-Glycero-3-phosphoethanolamine [periplasm]
   MetaNetX MNXR99884

23. Glycero-3-phospho-1-inositol transport via diffusion (extracellular to periplasm)
   Sn-Glycero-3-phospho-1-inositol [extracellular space] <=> Sn-Glycero-3-phospho-1-inositol [periplasm]
   Rhea 32915, 32916; MetaNetX MNXR99888

24. D-gluconate transport via diffusion (extracellular to periplasm)
   D-Gluconate [extracellular space] <=> D-Gluconate [periplasm]
   MetaNetX MNXR100210

25. L-glutamine transport via diffusion (extracellular to periplasm)
   L-Glutamine [extracellular space] <=> L-Glutamine [periplasm]
   MetaNetX MNXR100259

26. Glycine betaine transport via diffusion (extracellular to periplasm)
   Glycine betaine [extracellular space] <=> Glycine betaine [periplasm]
   Rhea 28943, 28944; MetaNetX MNXR100317

27. H2O transport via diffusion (extracellular to periplasm)
   H2O [extracellular space] <=> H2O [periplasm]
   Genes: none (spontaneous)
   Rhea 29667, 29668; MetaNetX MNXR98641

28. L-histidine transport via diffusion (extracellular to periplasm)
   L-Histidine [extracellular space] <=> L-Histidine [periplasm]
   MetaNetX MNXR100649

29. Hexanoate transport via diffusion (extracellular to periplasm)
   Hexanoate (n-C6:0) [extracellular space] <=> Hexanoate (n-C6:0) [periplasm]
   MetaNetX MNXR100750

30. L-idonate transport via diffusion (extracellular to periplasm)
   L-Idonate [extracellular space] <=> L-Idonate [periplasm]
   MetaNetX MNXR100804

31. L-isoleucine transport via diffusion (extracellular to periplasm)
   L-Isoleucine [extracellular space] <=> L-Isoleucine [periplasm]
   MetaNetX MNXR100824

32. L-alanyl-L-glutamate transport via diffusion (extracellular to periplasm)
   L-alanine-L-glutamate [extracellular space] <=> L-alanine-L-glutamate [periplasm]
   Rhea 35135, 35136; MetaNetX MNXR101005

33. L-lysine transport via diffusion (extracellular to periplasm)
   L-Lysine [extracellular space] <=> L-Lysine [periplasm]
   MetaNetX MNXR101269

34. D-mannose transport via diffusion (extracellular to periplasm)
   D-Mannose [extracellular space] <=> D-Mannose [periplasm]
   MetaNetX MNXR101402

35. Methanol transport via diffusion (extracellular to periplasm)
   Methanol [extracellular space] <=> Methanol [periplasm]
   Genes: none (spontaneous)
   Rhea 34871, 34872; MetaNetX MNXR101464

36. D-methionine transport via diffusion (extracellular to periplasm)
   D-Methionine [extracellular space] <=> D-Methionine [periplasm]
   Rhea 34911, 34912; MetaNetX MNXR101473

37. Magnesium (Mg+2) transport via diffusion (extracellular to periplasm)
   Magnesium [extracellular space] <=> Magnesium [periplasm]
   Rhea 29827, 29828; MetaNetX MNXR101507

38. S-methyl-L-methionine transport via diffusion (extracellular to periplasm)
   S-Methyl-L-methionine [extracellular space] <=> S-Methyl-L-methionine [periplasm]
   MetaNetX MNXR101659

39. Ammonia transport via diffusion (extracellular to periplasm)
   Ammonium [extracellular space] <=> Ammonium [periplasm]
   Genes: none (spontaneous)
   Rhea 28747, 28748; MetaNetX MNXR101950

40. Nickel transport via diffusion (extracellular to periplasm)
   Nickel [extracellular space] <=> Nickel [periplasm]
   Rhea 29831, 29832; MetaNetX MNXR101958

41. Nitrite transport via diffusion (extracellular to periplasm)
   Nitrite [extracellular space] <=> Nitrite [periplasm]
   Rhea 28983, 28984; MetaNetX MNXR101912

42. Nitrate transport via diffusion (extracellular to periplasm)
   Nitrate [extracellular space] <=> Nitrate [periplasm]
   Rhea 34923, 34924; MetaNetX MNXR101992

43. Oxygen transport via diffusion (extracellular to periplasm)
   O2 [extracellular space] <=> O2 [periplasm]
   Genes: none (spontaneous)
   MetaNetX MNXR102090

44. Ornithine transport via diffusion (extracellular to periplasm)
   Ornithine [extracellular space] <=> Ornithine [periplasm]
   MetaNetX MNXR102223

45. Phenethylacetaldehyde transport via diffusion (extracellular to periplasm)
   Phenylacetaldehyde [extracellular space] <=> Phenylacetaldehyde [periplasm]
   MetaNetX MNXR102312

46. Phenethylamine transport via diffusion (extracellular to periplasm)
   Phenethylamine [extracellular space] <=> Phenethylamine [periplasm]
   Rhea 29743, 29744; MetaNetX MNXR102462

47. Propionate transport via diffusion
   Propionate (n-C3:0) [extracellular space] <=> Propionate (n-C3:0) [periplasm]
   MetaNetX MNXR103094

48. L-proline transport via diffusion (extracellular to periplasm)
   L-Proline [extracellular space] <=> L-Proline [periplasm]
   MetaNetX MNXR103213

49. Putrescine transport via diffusion (extracellular to periplasm)
   Putrescine [extracellular space] <=> Putrescine [periplasm]
   MetaNetX MNXR103339

50. Raffinose transport transport via diffusion extracellular to periplasm
   Raffinose [extracellular space] <=> Raffinose [periplasm]
   MetaNetX MNXR103418

51. Ribose transport via diffusion (extracellular to periplasm)
   D-Ribose [extracellular space] <=> D-Ribose [periplasm]
   MetaNetX MNXR104036

52. Selenate transport via diffusion (extracellular to periplasm)
   Selenate [extracellular space] <=> Selenate [periplasm]
   Rhea 34887, 34888; MetaNetX MNXR104327

53. L-serine transport via diffusion (extracellular to periplasm)
   L-Serine [extracellular space] <=> L-Serine [periplasm]
   Rhea 35031, 35032; MetaNetX MNXR104354

54. Shikimate transport via diffusion (extracellular to periplasm)
   Shikimate [extracellular space] <=> Shikimate [periplasm]
   MetaNetX MNXR104394

55. Selenite transport via diffusion (extracellular to periplasm)
   Selenite [extracellular space] <=> Selenite [periplasm]
   Rhea 34891, 34892; MetaNetX MNXR104325

56. Sulfite transport via diffusion (extracellular to periplasm)
   Sulfite [extracellular space] <=> Sulfite [periplasm]
   MetaNetX MNXR104460

57. Sulfate transport via diffusion (extracellular to periplasm)
   Sulfate [extracellular space] <=> Sulfate [periplasm]
   Rhea 34983, 34984; MetaNetX MNXR104469

58. Sucrose transport transport via diffusion (extracellular to periplasm)
   Sucrose [extracellular space] <=> Sucrose [periplasm]
   MetaNetX MNXR104641

59. Sucrose transport via permease
   Sucrose [periplasm] => Sucrose [cytosol]
   Genes: k141_25_262
   MetaNetX MNXR104641

60. Tetrathionate transport via diffusion extracellular to periplasm
   Tetrathionate [extracellular space] <=> Tetrathionate [periplasm]
   MetaNetX MNXR104796

61. L-threonine transport via diffusion (extracellular to periplasm)
   L-Threonine [extracellular space] <=> L-Threonine [periplasm]
   Rhea 35019, 35020; MetaNetX MNXR104852

62. Trehalose transport via diffusion (extracellular to periplasm)
   Trehalose [extracellular space] <=> Trehalose [periplasm]
   Rhea 17629, 17630; MetaNetX MNXR104933

63. Uric acid transport
   Urate [extracellular space] <=> Urate [periplasm]

64. Uracil transport via diffusion (extracellular to periplasm)
   Uracil [extracellular space] <=> Uracil [periplasm]
   Rhea 27318, 27319; MetaNetX MNXR105147

65. L-valine transport via diffusion (extracellular to periplasm)
   L-Valine [extracellular space] <=> L-Valine [periplasm]
   Rhea 29703, 29704; MetaNetX MNXR105190

66. D-xylose transport via diffusion (extracellular to periplasm)
   D-Xylose [extracellular space] <=> D-Xylose [periplasm]
   MetaNetX MNXR105270

Genes: k141_15_52, k141_25_262